Cyanoamino acid metabolism in an organism or community that the file does not name
Subsystem of Model Exported from COBRA Toolbox (emilpaulitz/PCM), a genome-scale metabolic model of an organism or community that the file does not name. It holds 7 reactions and 11 genes.

1. beta-D-glucoside glucohydrolase, EC 3.2.1.21
   H2O, water + Linamarin → beta-D-Glucose + Acetone cyanohydrin  (chloroplast)
   Genes: LOC117855887
   Note: Imported from aragem model, gpr from Uniprot

2. beta-D-glucoside glucohydrolase, EC 3.2.1.21
   H2O, water + Dhurrin → beta-D-Glucose + (S)-4-Hydroxymandelonitrile  (chloroplast)
   Genes: LOC117855887
   Note: Imported from aragem model, gpr from Uniprot

3. beta-D-glucoside glucohydrolase, EC 3.2.1.21
   H2O, water + Lotaustralin → beta-D-Glucose + (2R)-2-Hydroxy-2-methylbutanenitrile  (chloroplast)
   Genes: LOC117855887
   Note: Imported from aragem model, gpr from Uniprot

4. amygdalin beta-glucosidase, EC 3.2.1.117, 3.2.1.21
   H2O, water + Amygdalin → Glucose + Prunasin  (chloroplast)
   Genes: LOC117855887
   Note: Imported from aragem model, gpr from Uniprot

5. L-cysteine hydrogen-sulfide-lyase (adding HCN), EC 4.4.1.9
   Cysteine + Hydrogen cyanide ⇌ H+, proton + Hydrosulfide + 3-Cyano-L-alanine  (chloroplast)
   Genes: Potri.002G160800 or Potri.014G086300
   Note: Evidence and GPR from Uniprot or BRENDA

6. L-asparagine hydro-lyase (3-cyanoalanine-forming), EC 3.5.5.4, 4.2.1.65
   H2O, water + 3-Cyano-L-alanine → L-Asparagine  (chloroplast)
   Genes: Potri.004G199600 or Potri.006G207700 or Potri.009G161001 or Potri.016G074200
   Note: Evidence and GPR from Uniprot or BRENDA

7. L-asparagine amidohydrolase, EC 3.5.1.1, 3.5.1.38, 3.5.5.4
   H2O, water + L-Asparagine → Ammonia + Aspartate  (chloroplast)
   Genes: Potri.004G199600 or Potri.006G207700 or Potri.009G161001 or Potri.016G074200 or Potri.002G122900 or Potri.014G080600 or Potri.012G063400 or Potri.014G022900
   Note: Evidence and GPR from Uniprot or BRENDA

Genes: LOC117855887, Potri.004G199600, Potri.006G207700, Potri.009G161001, Potri.016G074200, Potri.002G122900, Potri.014G080600, Potri.012G063400, Potri.014G022900, Potri.002G160800, Potri.014G086300